AGORA2 Helicobacter pylori 51: genome-scale metabolic model of Helicobacter pylori 51 (version 2.01)
AGORA2 reconstructs the metabolism of human-associated microbes: drafts from KBase/ModelSEED refined with the DEMETER pipeline (Heinken et al. 2023, PMID 36658342).

The model has 1282 reactions, 1324 metabolites and 618 genes. Metabolites by compartment: cytoplasm 1104, extracellular 110, periplasm 110.
Reactions are grouped by the subsystem they have in other AGORA2 strains.

Subsystems (reactions, genes):
- Transport, periplasmatic: 215, 0
- Glycerophospholipid metabolism: 143, 31
- Exchange/demand reaction: 125, 103
- Fatty acid synthesis: 99, 6
- Nucleotide interconversion: 51, 29
- Cell wall biosynthesis: 35, 26
- Lipopolysaccharide biosynthesis: 31, 20
- Folate metabolism: 25, 20
- Arginine and proline metabolism: 24, 33
- Glycolysis/gluconeogenesis: 21, 20
- Ubiquinone and other terpenoid-quinone biosynthesis: 19, 8
- Pentose phosphate pathway: 19, 16
- Peptide metabolism: 18, 2
- Xenobiotics metabolism: 18, 9
- Valine, leucine, and isoleucine metabolism: 15, 8
- Citric acid cycle: 15, 17
- NAD metabolism: 15, 14
- Glycine, serine, alanine, and threonine metabolism: 14, 14
- Terpenoid backbone biosynthesis: 14, 9
- Lysine metabolism: 13, 19
- Tryptophan metabolism: 13, 20
- Methionine and cysteine metabolism: 13, 12
- Flavonoid, isoflavonoid, and polyphenol metabolism: 13, 8
- Vitamin B6 metabolism: 12, 13
- CoA synthesis: 11, 10
- Purine synthesis: 11, 6
- Vitamin B2 metabolism: 11, 12
- Purine catabolism: 10, 13
- Vitamin B12 metabolism: 10, 1
- Alanine and aspartate metabolism: 10, 10
- Miscellaneous: 10, 18
- Pyrimidine synthesis: 10, 11
- Phenylalanine metabolism: 10, 12
- Fatty acid oxidation: 9, 5
- Pyruvate metabolism: 9, 15
- Glutathione metabolism: 8, 5
- Aminosugar metabolism: 8, 11
- Biotin metabolism: 8, 7
- Heme synthesis: 8, 8
- Fructose and mannose metabolism: 8, 10
- Pyrimidine catabolism: 7, 6
- Propanoate metabolism: 7, 9
- Glutamate metabolism: 7, 8
- Thiamine metabolism: 7, 11
- Tyrosine metabolism: 6, 6
- Pentose and glucuronate interconversions: 6, 7
- Respiration: 6, 6
- Sulfur metabolism: 5, 7
- Urea cycle: 5, 8
- Nucleotide sugar metabolism: 4, 2
- Phenylpropanoid biosynthesis: 4, 2
- Drug metabolism: 4, 1
- Galactose metabolism: 4, 9
- Cholesterol metabolism: 4, 3
- O-glycan degradation: 4, 1
- Unassigned: 4, 3
- Beta-alanine metabolism: 3, 4
- N-glycan degradation: 3, 3
- Bile acid metabolism: 3, 1
- Tetrahydrobiopterin metabolism: 3, 3
- Methane metabolism: 3, 2
- Inositol phosphate metabolism: 3, 4
- ROS detoxification: 3, 7
- Ascorbate and aldarate metabolism: 2, 3
- Zeatin biosynthesis: 2, 2
- Aminobenzoate degradation: 2, 2
- Nucleotide salvage pathway: 2, 3
- Atrazine degradation: 2, 2
- Oxidative phosphorylation: 2, 3
- Squalene and cholesterol synthesis: 2, 3
- tRNA Charging: 2, 3
- Glyoxylate and dicarboxylate metabolism: 2, 1
- Selenoamino acid metabolism: 2, 2
- Histidine metabolism: 2, 3
- Taurine and hypotaurine metabolism: 2, 4
- Histone phosphorylation: 2, 3
- Limonene and pinene degradation: 2, 2
- Vitamin A metabolism: 2, 2
- Benzoate degradation: 1, 1
- Butanoate metabolism: 1, 2
- Carbon fixation pathways in prokaryotes: 1, 2
- Plant polysaccharide degradation: 1, 1
- Steroid metabolism: 1, 1
- Transport, extracellular: 1, 0
- C5-branched dibasic acid metabolism: 1, 2
- Geraniol degradation: 1, 2
- Sphingolipid metabolism: 1, 2
- Naphthalene degradation: 1, 1
- Cyanoamino acid metabolism: 1, 2
- Starch and sucrose metabolism: 1, 1
- Isoquinoline alkaloid biosynthesis: 1, 1
- Others: 1, 2
- Bile acid synthesis: 1, 1
- Reactions with no subsystem: 1, 0